A KEGG organism pathway
Organism: Bifidobacterium adolescentis BBMN23 (Prokaryotes > Bacteria > Actinomycetota > Bifidobacterium)
Projected from a reference pathway through KEGG orthologs, so not all of it need apply to this organism.
Only part of this genome's gene assignments is listed here.

[Reaction sequence 1 (genes listed for only part of it)]
1) CO2 + D-Ribulose 1,5-bisphosphate => 3-Phospho-D-glycerate. Reaction R00024.
2) 3-Phospho-D-glycerate => 3-Phospho-D-glyceroyl phosphate. ATP + 3-Phospho-D-glycerate <=> ADP + 3-Phospho-D-glyceroyl phosphate (R01512, EC 2.7.2.3). Catalysed by phosphoglycerate kinase: BBMN23_0966.
3) 3-Phospho-D-glyceroyl phosphate => D-Glyceraldehyde 3-phosphate. D-Glyceraldehyde 3-phosphate + Orthophosphate + NAD+ <=> 3-Phospho-D-glyceroyl phosphate + NADH + H+ (R01061, EC 1.2.1.12). Catalysed by glyceraldehyde 3-phosphate dehydrogenase (phosphorylating): BBMN23_1223.
4) D-Glyceraldehyde 3-phosphate <=> Glycerone phosphate (R01015, EC 5.3.1.1). Catalysed by triosephosphate isomerase (TIM): BBMN23_0965.
5) D-Glyceraldehyde 3-phosphate + Glycerone phosphate => D-Fructose 1,6-bisphosphate. D-Fructose 1,6-bisphosphate <=> Glycerone phosphate + D-Glyceraldehyde 3-phosphate (R01068, EC 4.1.2.13). Catalysed by fructose-bisphosphate aldolase, class II: BBMN23_0057.
6) D-Fructose 1,6-bisphosphate => D-Fructose 6-phosphate. Reaction R00762.
7) D-Fructose 6-phosphate + D-Glyceraldehyde 3-phosphate <=> D-Erythrose 4-phosphate + D-Xylulose 5-phosphate (R01067, EC 2.2.1.1). Catalysed by transketolase: BBMN23_0960.
8) D-Erythrose 4-phosphate + Glycerone phosphate => Sedoheptulose 1,7-bisphosphate. Sedoheptulose 1,7-bisphosphate <=> Glycerone phosphate + D-Erythrose 4-phosphate (R01829, EC 4.1.2.13). Catalysed by fructose-bisphosphate aldolase, class II: BBMN23_0057.
9) From the product of step 7: D-Erythrose 4-phosphate + D-Fructose 6-phosphate => Sedoheptulose 7-phosphate + D-Glyceraldehyde 3-phosphate. Sedoheptulose 7-phosphate + D-Glyceraldehyde 3-phosphate <=> D-Erythrose 4-phosphate + D-Fructose 6-phosphate (R08575, EC 2.2.1.2). Catalysed by transaldolase: BBMN23_0961.
10) From the product of step 8: Sedoheptulose 1,7-bisphosphate => Sedoheptulose 7-phosphate. Reaction R01845.
11) Sedoheptulose 7-phosphate + D-Glyceraldehyde 3-phosphate <=> D-Ribose 5-phosphate + D-Xylulose 5-phosphate (R01641, EC 2.2.1.1). Catalysed by transketolase: BBMN23_0960.
12) D-Ribose 5-phosphate <=> D-Ribulose 5-phosphate (R01056, EC 5.3.1.6). Catalysed by ribose 5-phosphate isomerase A: BBMN23_0391.
13) From the product of step 11: D-Xylulose 5-phosphate => D-Ribulose 5-phosphate. D-Ribulose 5-phosphate <=> D-Xylulose 5-phosphate (R01529, EC 5.1.3.1). Catalysed by ribulose-phosphate 3-epimerase: BBMN23_0920.
14) D-Ribulose 5-phosphate => D-Ribulose 1,5-bisphosphate. Reaction R01523.

[Further reactions]
  Phosphoenolpyruvate => Oxaloacetate. Orthophosphate + Oxaloacetate <=> H2O + Phosphoenolpyruvate + CO2 (R00345, EC 4.1.1.31). Catalysed by phosphoenolpyruvate carboxylase: BBMN23_0015.

The pathway described above: Carbon fixation in photosynthetic organisms - Bifidobacterium adolescentis BBMN23
KEGG pathway bado00710
Class: Metabolism > Energy metabolism
